One subsystem of AGORA2 Mycobacterium abscessus 6G 0212, a genome-scale metabolic model of Mycobacterium abscessus 6G 0212, version 2.01: 13 reactions and 22 genes.
Reactions are grouped by the subsystem they have in other AGORA2 strains.

1. ATP phosphoribosyltransferase, EC 2.4.2.17
   ATP + 5-Phospho-alpha-D-ribose 1-diphosphate → Diphosphate + 1-(5-Phosphoribosyl)-ATP  (cytoplasm)
   Genes: 1001739.3.2182_1.peg

2. phosphoribosyl-ATP pyrophosphatase, EC 3.6.1.31
   Water + 1-(5-Phosphoribosyl)-ATP → proton + Diphosphate + 1-(5-Phosphoribosyl)-AMP  (cytoplasm)
   Genes: 1001739.3.2180_4.peg or 1001739.3.2181_4.peg

3. phosphoribosyl-AMP cyclohydrolase, EC 3.5.4.19
   Water + 1-(5-Phosphoribosyl)-AMP → 1-(5-Phosphoribosyl)-5-[(5-phosphoribosylamino)methylideneamino]imidazole-4-carboxamide  (cytoplasm)
   Genes: 1001739.3.2713_5.peg

4. 1-(5-phosphoribosyl)-5-[(5-phosphoribosylamino)methylideneamino)imidazole-4-carboxamide isomerase, EC 5.3.1.16
   1-(5-Phosphoribosyl)-5-[(5-phosphoribosylamino)methylideneamino]imidazole-4-carboxamide ⇌ 5-[(5-phospho-1-deoxyribulos-1-ylamino)methylideneamino]-1-(5-phosphoribosyl)imidazole-4-carboxamide  (cytoplasm)
   Genes: 1001739.3.2716_6.peg

5. Imidazole-glycerol-3-phosphate synthase, EC 2.4.2.-
   L-glutamine + 5-[(5-phospho-1-deoxyribulos-1-ylamino)methylideneamino]-1-(5-phosphoribosyl)imidazole-4-carboxamide → 5-Amino-1-(5-Phospho-D-ribosyl)imidazole-4-carboxamide + D-erythro-1-(Imidazol-4-yl)glycerol 3-phosphate + L-glutamate + proton  (cytoplasm)
   Genes: 1001739.3.2717_7.peg

6. imidazoleglycerol-phosphate dehydratase, EC 4.2.1.19
   D-erythro-1-(Imidazol-4-yl)glycerol 3-phosphate → Water + 3-(Imidazol-4-yl)-2-oxopropyl phosphate  (cytoplasm)
   Genes: 1001739.3.2718_8.peg

7. Histidinol-phosphate aminotransferase (EC 2.6.1.9)
   2-Oxoglutarate + L-Histidinol phosphate ⇌ L-glutamate + 3-(Imidazol-4-yl)-2-oxopropyl phosphate  (cytoplasm)
   Genes: 1001739.3.2719_9.peg

8. histidinol-phosphatase, EC 3.1.3.15
   Water + L-Histidinol phosphate → L-Histidinol + hydrogenphosphate  (cytoplasm)
   Genes: 1001739.3.2715_12.peg or 1001739.3.3557_12.peg

9. histidinol dehydrogenase, EC 1.1.1.23
   Water + L-Histidinol + 2 Nicotinamide adenine dinucleotide → 3 proton + L-histidine + 2 Nicotinamide adenine dinucleotide - reduced  (cytoplasm)
   Genes: 1001739.3.2720_15.peg

10. L-histidinol:NAD+ oxidoreductase
   L-Histidinol + Nicotinamide adenine dinucleotide ⇌ proton + L-Histidinal + Nicotinamide adenine dinucleotide - reduced  (cytoplasm)
   Genes: HJ90_RS11540

11. L-histidinal:NAD+ oxidoreductase
   Water + L-Histidinal + Nicotinamide adenine dinucleotide → 2 proton + L-histidine + Nicotinamide adenine dinucleotide - reduced  (cytoplasm)
   Genes: HJ90_RS11540

12. Imidazole Acetaldeyde Dehydrogenase, EC 1.2.1.3
   Water + imidazole-4-acetaldehyde + Nicotinamide adenine dinucleotide → 2 proton + imidazol-4-ylacetate + Nicotinamide adenine dinucleotide - reduced  (cytoplasm)
   Genes: HJ90_RS20060 or HJ90_RS18490 or HJ90_RS10930 or HJ90_RS01905 or HJ90_RS20775 or HJ90_RS02510 or HJ90_RS10365 or HJ90_RS04240

13. iad[c] amidohydrolase, EC 3.5.1.4
   Water + Indole-3-acetamide → indole-3-acetate + Ammonium  (cytoplasm)
   Genes: HJ90_RS10800 or HJ90_RS12105

Subsystem: Histidine metabolism